chitin degradation III (Serratia) in an organism or community that the file does not name
Subsystem of output_orthofinder_from_HS (PaulineGHG/aucomana), a genome-scale metabolic model of an organism or community that the file does not name. It holds 3 reactions and 2 genes.

reaction | equation | compartment | EC | gene rule | PMID
3.2.1.14-RXN: bifunctional chitinase/lysozyme | chitin + H2O => 2 a chitodextrin | cytosol | - | LF82_0302 | -
RXN-12309: bifunctional chitinase/lysozyme | a chitodextrin + H2O => N,N'-diacetylchitobiose | cytosol | - | LF82_0302 | -
RXN-12625: N,N'-diacetylchitobiose β-N-acetylglucosaminidase | N,N'-diacetylchitobiose + H2O => 2 N-Acetyl-D-glucosamine | cytosol | - | LF82_1445 | -